One subsystem of lane121s003978_shovill (franciscozorrilla/soil_auxo), a genome-scale metabolic model of an organism or community that the file does not name: 81 reactions and 1 gene.
The model file names no subsystems; reactions are grouped by the subsystem or pathway that their identifiers have in BiGG, VMH, KEGG or MetaCyc, so a group may be only a fragment of its pathway.

1. 23cAMP transport via diffusion (extracellular to periplasm)
   2',3'-Cyclic AMP [extracellular space] <=> 2',3'-Cyclic AMP [periplasm]

2. 23cCMP transport via diffusion (extracellular to periplasm)
   2',3'-Cyclic CMP [extracellular space] <=> 2',3'-Cyclic CMP [periplasm]

3. 23cGMP transport via diffusion (extracellular to periplasm)
   2',3'-Cyclic GMP [extracellular space] <=> 2',3'-Cyclic GMP [periplasm]

4. 23cUMP transport via diffusion (extracellular to periplasm)
   2',3'-Cyclic UMP [extracellular space] <=> 2',3'-Cyclic UMP [periplasm]

5. N-Acetyl-D-glucosamine transport via diffusion (extracellular to periplasm)
   N-Acetyl-D-glucosamine [extracellular space] <=> N-Acetyl-D-glucosamine [periplasm]

6. Acetate transport via diffusion (extracellular to periplasm)
   Acetate [extracellular space] <=> Acetate [periplasm]
   Genes: contig00005_70

7. GlcNAc-anhMurNAc transport via diffusion (extracellular to periplasm)
   N-Acetyl-D-glucosamine(anhydrous)N-Acetylmuramic acid [extracellular space] <=> N-Acetyl-D-glucosamine(anhydrous)N-Acetylmuramic acid [periplasm]

8. L-arginine transport via diffusion (extracellular to periplasm)
   L-Arginine [extracellular space] <=> L-Arginine [periplasm]

9. Beta-alanine transport via diffusion (extracellular to periplasm)
   Beta-Alanine [extracellular space] <=> Beta-Alanine [periplasm]

10. Butanesulfonate transport via diffusion (extracellular to periplasm)
   Butanesulfonate [extracellular space] <=> Butanesulfonate [periplasm]
   Genes: contig00005_70

11. Butyrate transport via diffusion (extracellular to periplasm)
   Butyrate (n-C4:0) [extracellular space] <=> Butyrate (n-C4:0) [periplasm]
   Genes: contig00005_70

12. Calcium (Ca+2) transport via diffusion (extracellular to periplasm), EC 3.6.3.8
   Calcium [extracellular space] <=> Calcium [periplasm]
   Genes: contig00005_70

13. Cadmium (Cd+2) transport via diffusion (extracellular to periplasm)
   Cadmium [extracellular space] <=> Cadmium [periplasm]
   Genes: contig00005_70

14. L-Cysteinylglycine transport via diffusion (extracellular to periplasm)
   Cys Gly [extracellular space] <=> Cys Gly [periplasm]

15. Chloride (Cl-1) transport via diffusion (extracellular to periplasm)
   Chloride [extracellular space] <=> Chloride [periplasm]
   Genes: contig00005_70

16. CO2 transport via diffusion (extracellular to periplasm)
   CO2 [extracellular space] <=> CO2 [periplasm]
   Genes: contig00005_70 (can also be spontaneous)

17. Cobalt (Co+2) transport via diffusion (extracellular to periplasm)
   Co2+ [extracellular space] <=> Co2+ [periplasm]
   Genes: contig00005_70

18. Copper (Cu+2) transport via diffusion (extracellular to periplasm)
   Copper [extracellular space] <=> Copper [periplasm]
   Genes: contig00005_70

19. Copper (Cu+1) transport via diffusion (extracellular to periplasm)
   Cu+ [extracellular space] <=> Cu+ [periplasm]
   Genes: contig00005_70

20. L-cysteine transport via diffusion (extracellular to periplasm)
   L-Cysteine [extracellular space] <=> L-Cysteine [periplasm]

21. Decanoate transport via diffusion (extracellular to periplasm)
   Decanoate (n-C10:0) [extracellular space] <=> Decanoate (n-C10:0) [periplasm]

22. D-serine transport via diffusion (extracellular to periplasm)
   D-Serine [extracellular space] <=> D-Serine [periplasm]

23. D-lactate transport via diffusion (extracellular to periplasm)
   D-Lactate [extracellular space] <=> D-Lactate [periplasm]

24. Ethanesulfonate transport via diffusion (extracellular to periplasm)
   Ethanesulfonate [extracellular space] <=> Ethanesulfonate [periplasm]
   Genes: contig00005_70

25. Ethanol transport via diffusion (extracellular to periplasm)
   Ethanol [extracellular space] <=> Ethanol [periplasm]
   Genes: contig00005_70

26. Iron (II) transport via diffusion (extracellular to periplasm)
   Fe2+ [extracellular space] <=> Fe2+ [periplasm]
   Genes: contig00005_70

27. Iron (III) transport via diffusion (extracellular to periplasm)
   Iron (Fe3+) [extracellular space] <=> Iron (Fe3+) [periplasm]
   Genes: contig00005_70

28. Formate transport via diffusion (extracellular to periplasm)
   Formate [extracellular space] <=> Formate [periplasm]
   Genes: contig00005_70

29. Glycero-3-phosphocholine transport via diffusion (extracellular to periplasm)
   Sn-Glycero-3-phosphocholine [extracellular space] <=> Sn-Glycero-3-phosphocholine [periplasm]

30. Glycerophoglycerol transport via diffusion (extracellular to periplasm)
   Glycerophosphoglycerol [extracellular space] <=> Glycerophosphoglycerol [periplasm]

31. L-glutamate transport via diffusion (extracellular to periplasm)
   L-Glutamate [extracellular space] <=> L-Glutamate [periplasm]

32. Glycine betaine transport via diffusion (extracellular to periplasm)
   Glycine betaine [extracellular space] <=> Glycine betaine [periplasm]

33. Glycolate transport via diffusion (extracellular to periplasm)
   Glycolate [extracellular space] <=> Glycolate [periplasm]

34. Glycerol transport via diffusion (extracellular to periplasm)
   Glycerol [extracellular space] <=> Glycerol [periplasm]
   Genes: contig00005_70

35. Glycine transport via diffusion (extracellular to periplasm)
   Glycine [extracellular space] <=> Glycine [periplasm]

36. Guanosine transport via diffusion (extracellular to periplasm)
   Guanosine [extracellular space] <=> Guanosine [periplasm]

37. H2O transport via diffusion (extracellular to periplasm)
   H2O [extracellular space] <=> H2O [periplasm]
   Genes: contig00005_70 (can also be spontaneous)

38. Hydrogen transport via diffusion (extracellular to periplasm)
   Hydrogen [extracellular space] <=> Hydrogen [periplasm]
   Genes: contig00005_70

39. Hexanoate transport via diffusion (extracellular to periplasm)
   Hexanoate (n-C6:0) [extracellular space] <=> Hexanoate (n-C6:0) [periplasm]

40. Hypoxanthine transport via diffusion (extracellular to periplasm)
   Hypoxanthine [extracellular space] <=> Hypoxanthine [periplasm]
   Genes: contig00005_70

41. Proton transport via diffusion (extracellular to periplasm)
   H+ [extracellular space] <=> H+ [periplasm]
   Genes: contig00005_70

42. L-isoleucine transport via diffusion (extracellular to periplasm)
   L-Isoleucine [extracellular space] <=> L-Isoleucine [periplasm]
   Genes: contig00005_70

43. Isethionate transport via diffusion (extracellular to periplasm)
   Isethionic acid [extracellular space] <=> Isethionic acid [periplasm]
   Genes: contig00005_70

44. Potassium transport via diffusion (extracellular to periplasm)
   Potassium [extracellular space] <=> Potassium [periplasm]
   Genes: contig00005_70

45. L-leucine transport via diffusion (extracellular to periplasm)
   L-Leucine [extracellular space] <=> L-Leucine [periplasm]
   Genes: contig00005_70

46. L-lysine transport via diffusion (extracellular to periplasm)
   L-Lysine [extracellular space] <=> L-Lysine [periplasm]
   Genes: contig00005_70

47. L-lactate transport via diffusion (extracellular to periplasm)
   L-Lactate [extracellular space] <=> L-Lactate [periplasm]

48. Malate transport via diffusion (extracellular to periplasm)
   L-Malate [extracellular space] <=> L-Malate [periplasm]

49. Methanol transport via diffusion (extracellular to periplasm)
   Methanol [extracellular space] <=> Methanol [periplasm]
   Genes: contig00005_70 (can also be spontaneous)

50. L-methionine transport via diffusion (extracellular to periplasm)
   L-Methionine [extracellular space] <=> L-Methionine [periplasm]

51. Magnesium (Mg+2) transport via diffusion (extracellular to periplasm)
   Magnesium [extracellular space] <=> Magnesium [periplasm]
   Genes: contig00005_70

52. Manganese (Mn+2) transport via diffusion (extracellular to periplasm)
   Manganese [extracellular space] <=> Manganese [periplasm]
   Genes: contig00005_70

53. Molybdate transport via diffusion (extracellular to periplasm)
   Molybdate [extracellular space] <=> Molybdate [periplasm]
   Genes: contig00005_70

54. Methanesulfonate transport via diffusion (extracellular to periplasm)
   Methanesulfonate [extracellular space] <=> Methanesulfonate [periplasm]
   Genes: contig00005_70

55. Nitrious oxide transport via diffusion (extracellular to periplasm)
   Nitrous oxide [extracellular space] <=> Nitrous oxide [periplasm]

56. Sodium transport via diffusion (extracellular to periplasm)
   Sodium [extracellular space] <=> Sodium [periplasm]
   Genes: contig00005_70

57. Ammonia transport via diffusion (extracellular to periplasm)
   Ammonium [extracellular space] <=> Ammonium [periplasm]
   Genes: contig00005_70 (can also be spontaneous)

58. Nickel transport via diffusion (extracellular to periplasm)
   Nickel [extracellular space] <=> Nickel [periplasm]
   Genes: contig00005_70

59. Nitrite transport via diffusion (extracellular to periplasm)
   Nitrite [extracellular space] <=> Nitrite [periplasm]
   Genes: contig00005_70

60. Nitrate transport via diffusion (extracellular to periplasm)
   Nitrate [extracellular space] <=> Nitrate [periplasm]
   Genes: contig00005_70

61. Oxygen transport via diffusion (extracellular to periplasm)
   O2 [extracellular space] <=> O2 [periplasm]
   Genes: none (spontaneous)

62. Octanoate transport via diffusion (extracellular to periplasm)
   Octanoate (n-C8:0) [extracellular space] <=> Octanoate (n-C8:0) [periplasm]

63. Phosphate transport via diffusion (extracellular to periplasm)
   Phosphate [extracellular space] <=> Phosphate [periplasm]
   Genes: contig00005_70

64. Pantothenate transport via diffusion (extracellular to periplasm)
   (R)-Pantothenate [extracellular space] <=> (R)-Pantothenate [periplasm]

65. Propionate transport via diffusion
   Propionate (n-C3:0) [extracellular space] <=> Propionate (n-C3:0) [periplasm]
   Genes: contig00005_70

66. L-Prolinylglycine transport via diffusion (extracellular to periplasm)
   L-Prolinylglycine [extracellular space] <=> L-Prolinylglycine [periplasm]

67. Putrescine transport via diffusion (extracellular to periplasm)
   Putrescine [extracellular space] <=> Putrescine [periplasm]

68. Pyruvate transport via diffusion (extracellular to periplasm)
   Pyruvate [extracellular space] <=> Pyruvate [periplasm]
   Genes: contig00005_70

69. Ribose transport via diffusion (extracellular to periplasm)
   D-Ribose [extracellular space] <=> D-Ribose [periplasm]

70. L-serine transport via diffusion (extracellular to periplasm)
   L-Serine [extracellular space] <=> L-Serine [periplasm]

71. Shikimate transport via diffusion (extracellular to periplasm)
   Shikimate [extracellular space] <=> Shikimate [periplasm]

72. Sulfite transport via diffusion (extracellular to periplasm)
   Sulfite [extracellular space] <=> Sulfite [periplasm]
   Genes: contig00005_70

73. Sulfate transport via diffusion (extracellular to periplasm)
   Sulfate [extracellular space] <=> Sulfate [periplasm]
   Genes: contig00005_70

74. Sulfoaceate transport via diffusion (extracellular to periplasm)
   Sulfoacetate [extracellular space] <=> Sulfoacetate [periplasm]
   Genes: contig00005_70

75. Taurine transport via diffusion (extracellular to periplasm)
   Taurine [extracellular space] <=> Taurine [periplasm]
   Genes: contig00005_70

76. Thymidine transport via diffusion (extracellular to periplasm)
   Thymidine [extracellular space] <=> Thymidine [periplasm]

77. Thiamine transport via diffusion (extracellular to periplasm)
   Thiamin [extracellular space] <=> Thiamin [periplasm]

78. L-threonine transport via diffusion (extracellular to periplasm)
   L-Threonine [extracellular space] <=> L-Threonine [periplasm]

79. Thiosulfate transport via diffusion (extracellular to periplasm)
   Thiosulfate [extracellular space] <=> Thiosulfate [periplasm]
   Genes: contig00005_70

80. L-valine transport via diffusion (extracellular to periplasm)
   L-Valine [extracellular space] <=> L-Valine [periplasm]
   Genes: contig00005_70

81. Zinc (Zn+2) transport via diffusion (extracellular to periplasm)
   Zinc [extracellular space] <=> Zinc [periplasm]
   Genes: contig00005_70

Subsystem: Transport, Outer Membrane Porin